One subsystem of AGORA2 Escherichia coli 2719100, a genome-scale metabolic model of Escherichia coli 2719100, version 2.01: 17 reactions and 30 genes.

1. N-Acetylneuraminate lyase, EC 4.1.3.3
   N-acetylneuraminate => N-acetyl-D-mannosamine + Pyruvate  (cytosol)
   Genes: (WP_000224714.1 or EC2719100_RS20330) or (EC2719100_RS20330 or WP_000224714.1)

2. N-Acetyl-D-Mannosamine Kinase, EC 2.7.1.60
   N-acetyl-D-mannosamine + ATP => N-acetyl-D-mannosamine 6-phosphate(2-) + ADP + H+  (cytosol)
   Genes: EC2719100_RS20315 or WP_000209017.1

3. N-acetylmannosamine 6-phosphate epimerase, EC 5.1.3.9
   N-acetyl-D-mannosamine 6-phosphate(2-) <=> N-acetyl-D-glucosamine 6-phosphate(2-)  (cytosol)
   Genes: EC2719100_RS20320

4. Phosphoacetylglucosamine Mutase, EC 5.4.2.3
   N-acetyl-D-glucosamine 6-phosphate(2-) <=> N-Acetyl-D-glucosamine 1-phosphate  (cytosol)
   Genes: WP_000090615.1 or WP_000816471.1 or EC2719100_RS01425

5. UDP-N-Acetylglucosamine Diphosphorylase, EC 2.7.7.23
   N-Acetyl-D-glucosamine 1-phosphate + H+ + UTP => Diphosphate + UDP-N-acetyl-alpha-D-glucosamine(2-)  (cytosol)
   Genes: 1116119.3.4589_5_4.peg

6. UDP-N-acetylglucosamine 2-epimerase, EC 5.1.3.14
   UDP-N-acetyl-alpha-D-glucosamine(2-) <=> UDP-N-acetyl-D-mannosamine  (cytosol)
   Genes: WP_000866670.1 or EC2719100_RS23155

7. UDP-N-acetyl-D-mannosamine oxidoreductase, EC 1.1.1.336
   H2O + 2 NAD+ + UDP-N-acetyl-D-mannosamine => 3 H+ + 2 NADH + UDP-N-acetyl-D-mannosaminouronate  (cytosol)
   Genes: WP_000006621.1 or EC2719100_RS23160

8. UDP-N-acetyl-D-glucosamine 2-epimerase (Hydrolysis), EC 3.2.1.183, 5.1.3.14, 5.1.3.7
   H2O + UDP-N-acetyl-alpha-D-glucosamine(2-) <=> N-acetyl-D-mannosamine + H+ + UDP  (cytosol)
   Genes: EC2719100_RS23155 or WP_000866670.1

9. UDP-N-Acetylglucosamine 4-Epimerase, EC 5.1.3.7
   UDP-N-acetyl-alpha-D-glucosamine(2-) <=> UDP-N-acetyl-D-galactosamine(2-)  (cytosol)
   Genes: EC2719100_RS05540 or (EC2719100_RS05540 or WP_001265438.1 or EC2719100_RS13290)

10. UDP-N-acetylglucosamine acyltransferase, EC 2.3.1.129
   (R)-3-Hydroxytetradecanoyl-[acyl-carrier protein] + UDP-N-acetyl-alpha-D-glucosamine(2-) <=> acyl carrier protein + UDP-3-O-(3-hydroxytetradecanoyl)-N-acetylglucosamine  (cytosol)
   Genes: EC2719100_RS02460 or WP_000565966.1

11. UDP-N-acetylglucosamine 1-carboxyvinyltransferase (EC 2.5.1.7)
   Phosphoenolpyruvate + UDP-N-acetyl-alpha-D-glucosamine(2-) <=> phosphate + UDP-N-acetyl-3-O-(1-carboxyvinyl)-D-glucosamine  (cytosol)
   Genes: EC2719100_RS20175 or WP_000357259.1

12. N-Acetylglucosamine-6-Phosphate Deacetylase, EC 3.5.1.25
   N-acetyl-D-glucosamine 6-phosphate(2-) + H2O => Acetate + D-Glucosamine 6-phosphate  (cytosol)
   Genes: WP_000271170.1 or WP_001295549.1 or EC2719100_RS05120

13. Glucosamine-6-Phosphate Deaminase, EC 3.5.99.6
   D-Glucosamine 6-phosphate + H2O => D-Fructose 6-phosphate + Ammonium  (cytosol)
   Genes: WP_000766881.1 or WP_001237072.1 or EC2719100_RS05125

14. Glutamine-Fructose-6-Phosphate Transaminase, EC 2.6.1.16
   D-Fructose 6-phosphate + L-glutamine => D-Glucosamine 6-phosphate + L-glutamate  (cytosol)
   Genes: 1116119.3.4588.peg

15. Hexosaminidase, EC 3.2.1.52
   N,N-diacetylchitobiose + H2O <=> 2 N-acetyl-D-glucosamine  (cytosol)
   Genes: WP_001382343.1

16. UDPglucosamine 4-epimerase
   UDP-glucosamine <=> UDP-galactosamine  (cytosol)
   Genes: WP_001265438.1 or EC2719100_RS05540 or EC2719100_RS13290

17. Hexokinase (D-Glucosamine:ATP), EC 2.7.1.1, 2.7.1.8
   ATP + D-Glucosamine => ADP + D-Glucosamine 6-phosphate + H+  (cytosol)
   Genes: EC2719100_RS13915 or WP_071598148.1

Subsystem: Aminosugar metabolism